Pathway: Cysteine and methionine metabolism - Bifidobacterium catenulatum subsp. puerorum PV20-2
KEGG pathway bka00270
Organism: Bifidobacterium catenulatum subsp. puerorum PV20-2 (Prokaryotes > Bacteria > Actinomycetota > Bifidobacterium)
Genes are placed on KEGG's reference pathway by orthology. The organism may not use every step.
Only part of this genome's gene assignments is listed here.
Class: Metabolism > Amino acid metabolism

Reactions
5'-Methylthioadenosine => 5-Methylthio-D-ribose. 5'-Methylthioadenosine + H2O <=> Adenine + 5-Methylthio-D-ribose (R01401, EC 3.2.2.9). Catalysed by adenosylhomocysteine nucleosidase: AH68_01560.
4-Methylthio-2-oxobutanoic acid <=> L-Methionine. L-Glutamine + 4-Methylthio-2-oxobutanoic acid <=> 2-Oxoglutaramate + L-Methionine (R12507, EC 2.6.1.117). Catalysed by L-glutamine---4-(methylsulfanyl)-2-oxobutanoate aminotransferase: AH68_02810.
4-Phospho-L-aspartate => L-Aspartate 4-semialdehyde. L-Aspartate 4-semialdehyde + Orthophosphate + NADP+ <=> 4-Phospho-L-aspartate + NADPH + H+ (R02291, EC 1.2.1.11). Catalysed by aspartate-semialdehyde dehydrogenase: AH68_00815.
O-Succinyl-L-homoserine => L-Cystathionine. O-Succinyl-L-homoserine + L-Cysteine <=> L-Cystathionine + Succinate (R03260, EC 2.5.1.48). Catalysed by cystathionine gamma-synthase: AH68_02695.
L-Homoserine => O-Phospho-L-homoserine. ATP + L-Homoserine <=> ADP + O-Phospho-L-homoserine (R01771, EC 2.7.1.39). Catalysed by homoserine kinase: AH68_08880.
S-Adenosyl-L-homocysteine => S-Ribosyl-L-homocysteine. S-Adenosyl-L-homocysteine + H2O <=> S-Ribosyl-L-homocysteine + Adenine (R00194, EC 3.2.2.9). Catalysed by adenosylhomocysteine nucleosidase: AH68_01560.
S-Adenosyl-L-homocysteine => L-Homocysteine. S-Adenosyl-L-homocysteine + H2O <=> Adenosine + L-Homocysteine (R00192, EC 3.13.2.1). Catalysed by adenosylhomocysteinase: AH68_02010.
O-Acetyl-L-homoserine => L-Homocysteine. O-Acetyl-L-homoserine + Thiosulfate + Thioredoxin + H+ <=> L-Homocysteine + Sulfite + Thioredoxin disulfide + Acetate (R02026). Catalysed by cystathionine gamma-synthase: AH68_02695.
O-Acetyl-L-homoserine => L-Cystathionine. O-Acetyl-L-homoserine + L-Cysteine <=> L-Cystathionine + Acetate (R03217, EC 2.5.1.48). Catalysed by cystathionine gamma-synthase: AH68_02695.
O-Succinyl-L-homoserine => 2-Oxobutanoate. O-Succinyl-L-homoserine + H2O <=> 2-Oxobutanoate + Succinate + Ammonia (R00999, EC 2.5.1.48). Catalysed by cystathionine gamma-synthase: AH68_02695.
2-Oxobutanoate <=> (S)-2-Aminobutanoate. (S)-2-Aminobutanoate + 2-Oxoglutarate <=> 2-Oxobutanoate + L-Glutamate (R10991, EC 2.6.1.42). Catalysed by branched-chain amino acid aminotransferase: AH68_04470.
O-Succinyl-L-homoserine => L-Homocysteine. O-Succinyl-L-homoserine + Hydrogen sulfide <=> L-Homocysteine + Succinate (R01288, EC 2.5.1.48). Catalysed by cystathionine gamma-synthase: AH68_02695.
3-Sulfino-L-alanine => 3-Sulfinylpyruvate. 3-Sulfino-L-alanine + 2-Oxoglutarate <=> 3-Sulfinylpyruvate + L-Glutamate (R02619, EC 2.6.1.1). Catalysed by aspartate aminotransferase: AH68_01410; aspartate aminotransferase: AH68_01130.
L-Cysteine <=> Mercaptopyruvate. L-Cysteine + 2-Oxoglutarate <=> Mercaptopyruvate + Glutamate (R00896, EC 2.6.1.1). Catalysed by aspartate aminotransferase: AH68_01410; aspartate aminotransferase: AH68_01130.
L-Cysteate <=> 3-Sulfopyruvate. L-Cysteate + 2-Oxoglutarate <=> 3-Sulfopyruvate + L-Glutamate (R02433, EC 2.6.1.1). Catalysed by aspartate aminotransferase: AH68_01410; aspartate aminotransferase: AH68_01130.
